One subsystem of AGORA2 Streptococcus agalactiae CCUG 29376, a genome-scale metabolic model of Streptococcus agalactiae CCUG 29376, version 2.01: 5 reactions and 5 genes.

1. L-Alanine Transaminase, EC 2.6.1.2
   2-Oxoglutarate + L-alanine <-> L-glutamate + Pyruvate  (cytosol)
   Genes: 1105255.3.1680.peg
   Rhea 19456; KEGG R00258; MetaNetX MNXR95698

2. ATP:L-glutamate 1-phosphotransferase
   ATP + L-glutamate + proton <-> ADP + L-Glutamyl 1-phosphate  (cytosol)
   Genes: SAG0055_RS113555 or QOR44_RS08600

3. Glutamine Synthetase, EC 6.3.1.2
   ATP + L-glutamate + Ammonium -> ADP + L-glutamine + proton + hydrogenphosphate  (cytosol)
   Genes: 1105255.3.1780_18.peg
   Rhea 16172; KEGG R00253; MetaNetX MNXR100024

4. glutamate racemase, EC 5.1.1.3
   D-Glutamate <-> L-glutamate  (cytosol)
   Genes: 1105255.3.1608.peg
   MetaNetX MNXR31606

5. 1-pyrroline-5-carboxylate dehydrogenase, EC 1.5.1.12
   1-Pyrroline-5-carboxylate + 2 Water + Nicotinamide adenine dinucleotide -> L-glutamate + proton + Nicotinamide adenine dinucleotide - reduced  (cytosol)
   MetaNetX MNXR69619

Genes: 1105255.3.1680.peg, SAG0055_RS113555, QOR44_RS08600, 1105255.3.1780_18.peg, 1105255.3.1608.peg

Subsystem: Glutamate metabolism